Metabolic pathways - Rhodococcus oxybenzonivorans (part 7 of 10)
KEGG pathway roz01100
Organism: Rhodococcus oxybenzonivorans (Prokaryotes > Bacteria > Actinomycetota > Rhodococcus)
The steps and any description are KEGG's general ones. This genome's genes are matched to them by orthology.
Only part of this genome's gene assignments is listed here.

[Further reactions]
cis-2,3-Dihydroxy-2,3-dihydro-p-cumate <=> 2,3-Dihydroxy-p-cumate. cis-2,3-Dihydroxy-2,3-dihydro-p-cumate + NAD+ <=> 2,3-Dihydroxy-p-cumate + NADH + H+ (R05240, EC 1.3.1.58). Catalysed by 2,3-dihydroxy-2,3-dihydro-p-cumate dehydrogenase: CBI38_27950.
Acetoacetate <=> (R)-3-Hydroxybutanoate. (R)-3-Hydroxybutanoate + NAD+ <=> Acetoacetate + NADH + H+ (R01361, EC 1.1.1.30). Catalysed by 3-hydroxybutyrate dehydrogenase: CBI38_05730.
(Z)-3-Ureidoacrylate peracid <=> (Z)-3-Peroxyaminoacrylate. (Z)-3-Ureidoacrylate peracid + H2O <=> (Z)-3-Peroxyaminoacrylate + Carbamate (R09947, EC 3.5.1.110). Catalysed by ureidoacrylate peracid hydrolase: CBI38_21715.
3-Aminopropanal <=> beta-Alanine. 3-Aminopropanal + NAD+ + H2O <=> beta-Alanine + NADH + H+ (R00904, EC 1.2.1.3, 1.2.1.5). Catalysed by aldehyde dehydrogenase (NAD+): CBI38_01050, CBI38_04880, CBI38_05425, CBI38_05490, CBI38_05600, CBI38_09085, CBI38_16315, CBI38_16405, CBI38_16550, CBI38_16585, CBI38_25405, CBI38_25695, CBI38_26420, CBI38_28160, CBI38_32210, CBI38_37030; aldehyde dehydrogenase (NAD(P)+): CBI38_09155.
8-Amino-7-(carboxyamino)nonanoate <=> Dethiobiotin. 8-Amino-7-(carboxyamino)nonanoate + ATP <=> Dethiobiotin + ADP + Orthophosphate (R12934, EC 6.3.3.3). Catalysed by dethiobiotin synthetase: CBI38_12630.
CDP-4-dehydro-6-deoxy-D-glucose <=> CDP-4-dehydro-3,6-dideoxy-D-glucose. CDP-4-dehydro-3,6-dideoxy-D-glucose + NAD+ + H2O <=> CDP-4-dehydro-6-deoxy-D-glucose + NADH + H+ (R03391, EC 1.17.1.1). Catalysed by CDP-4-dehydro-6-deoxyglucose reductase, E3: CBI38_31580.
CDP-4-dehydro-6-deoxy-D-glucose <=> CDP-4-dehydro-3,6-dideoxy-D-glucose. CDP-4-dehydro-3,6-dideoxy-D-glucose + NADP+ + H2O <=> CDP-4-dehydro-6-deoxy-D-glucose + NADPH + H+ (R03392, EC 1.17.1.1). Catalysed by CDP-4-dehydro-6-deoxyglucose reductase, E3: CBI38_31580.
1D-myo-Inositol 3-phosphate <=> myo-Inositol. 1D-myo-Inositol 3-phosphate + H2O <=> myo-Inositol + Orthophosphate (R01187, EC 3.1.3.25). Catalysed by myo-inositol-1(or 4)-monophosphatase: CBI38_12770, CBI38_17185.
Benzoyl-CoA <=> Cyclohexa-1,5-diene-1-carbonyl-CoA. Benzoyl-CoA + Reduced ferredoxin + 2 ATP + 2 H2O <=> Cyclohexa-1,5-diene-1-carbonyl-CoA + Oxidized ferredoxin + 2 Orthophosphate + 2 ADP (R02451, EC 1.3.7.8). Catalysed by benzoyl-CoA reductase subunit B: CBI38_28255.
sn-Glycerol 3-phosphate <=> 1-Acyl-sn-glycerol 3-phosphate. sn-Glycerol 3-phosphate + Acyl-CoA <=> 1-Acyl-sn-glycerol 3-phosphate + CoA (R00851, EC 2.3.1.15). Catalysed by glycerol-3-phosphate O-acyltransferase: CBI38_23050.
1-Acyl-sn-glycerol 3-phosphate <=> Phosphatidate. Phosphatidate + CoA <=> 1-Acyl-sn-glycerol 3-phosphate + Acyl-CoA (R02241, EC 2.3.1.51). Catalysed by 1-acyl-sn-glycerol-3-phosphate acyltransferase: CBI38_12310.
1,2-Diacyl-sn-glycerol <=> Triacylglycerol. Triacylglycerol + CoA <=> 1,2-Diacyl-sn-glycerol + Acyl-CoA (R02251, EC 2.3.1.20). Catalysed by wax synthase / diacylglycerol O-acyltransferase: CBI38_09395, CBI38_09460, CBI38_09550, CBI38_10095, CBI38_15185, CBI38_16115, CBI38_16120, CBI38_17040, CBI38_19090, CBI38_23045, CBI38_24405; diacylglycerol O-acyltransferase / trehalose O-mycolyltransferase / mycolyltransferase Ag85: CBI38_02205, CBI38_02210, CBI38_07125.
2,5-Dioxopentanoate <=> 2-Oxoglutarate. 2,5-Dioxopentanoate + NADP+ + H2O <=> 2-Oxoglutarate + NADPH + H+ (R00264, EC 1.2.1.26, 1.2.1.3). Catalysed by aldehyde dehydrogenase (NAD+): CBI38_01050, CBI38_04880, CBI38_05425, CBI38_05490, CBI38_05600, CBI38_09085, CBI38_16315, CBI38_16405, CBI38_16550, CBI38_16585, CBI38_25405, CBI38_25695, CBI38_26420, CBI38_28160, CBI38_32210, CBI38_37030; 2,5-dioxopentanoate dehydrogenase: CBI38_00450.
Sedoheptulose 7-phosphate <=> D-glycero-alpha-D-manno-Heptose 7-phosphate (R09769, EC 5.3.1.28). Catalysed by D-sedoheptulose 7-phosphate isomerase: CBI38_04740, CBI38_14650.
delta-Carotene <=> alpha-Carotene (R06962, EC 5.5.1.19). Catalysed by lycopene beta-cyclase: CBI38_15715.
Prephenate <=> 3-(4-Hydroxyphenyl)pyruvate. Prephenate + NAD+ <=> 3-(4-Hydroxyphenyl)pyruvate + CO2 + NADH + H+ (R01728, EC 1.3.1.12). Catalysed by prephenate dehydrogenase: CBI38_02660.
1-Acylglycerol <=> Glycerol. 1-Acylglycerol + H2O <=> Glycerol + Fatty acid (R01351, EC 3.1.1.23). Catalysed by acylglycerol lipase: CBI38_26985.
Phthalate <=> Phthalate 3,4-cis-dihydrodiol. Phthalate + Oxygen + NADH + H+ <=> Phthalate 3,4-cis-dihydrodiol + NAD+ (R09227, EC 1.14.12.-). Catalysed by phthalate 3,4-dioxygenase ferredoxin reductase component: CBI38_00635.
3,4-Dihydroxyphthalate <=> 3,4-Dihydroxybenzoate. 3,4-Dihydroxyphthalate <=> 3,4-Dihydroxybenzoate + CO2 (R01634, EC 4.1.1.69). Catalysed by 3,4-dihydroxyphthalate decarboxylase: CBI38_31490.
L-Arogenate <=> L-Phenylalanine. L-Arogenate <=> L-Phenylalanine + H2O + CO2 (R00691, EC 4.2.1.51). Catalysed by prephenate dehydratase: CBI38_02075.
L-Glutamate 5-semialdehyde <=> L-Glutamate. L-Glutamate 5-semialdehyde + NADP+ + H2O <=> L-Glutamate + NADPH + H+ (R13148, EC 1.2.1.88). Catalysed by 1-pyrroline-5-carboxylate dehydrogenase: CBI38_20980.
Benzene <=> Phenol. Benzene + Oxygen + NADH + H+ <=> Phenol + NAD+ + H2O (R10042, EC 1.14.13.244). Catalysed by phenol/toluene 2-monooxygenase (NADH) P5/A5: CBI38_31750, CBI38_32160, CBI38_32255.
Phenol <=> Catechol. Phenol + Oxygen + NADH + H+ <=> Catechol + NAD+ + H2O (R10043, EC 1.14.13.244). Catalysed by phenol/toluene 2-monooxygenase (NADH) P5/A5: CBI38_31750, CBI38_32160, CBI38_32255.
UDP-alpha-D-galactose <=> UDP-alpha-D-galactofuranose (R00505, EC 5.4.99.9). Catalysed by UDP-galactopyranose mutase: CBI38_02180.
Hexadecanoic acid <=> Palmitoyl-CoA. ATP + Hexadecanoic acid + CoA <=> AMP + Palmitoyl-CoA + Diphosphate (R01280, EC 6.2.1.3). Catalysed by long-chain-fatty-acid---CoA ligase: CBI38_00415, CBI38_00685, CBI38_00860, CBI38_08550, CBI38_10465, CBI38_10500, CBI38_12280, CBI38_14245, CBI38_20590, CBI38_24740, CBI38_25735, CBI38_26670, CBI38_27815, CBI38_28235, CBI38_32645.
Ubiquinone + NADH + H+ => Ubiquinol + NAD+. Ubiquinone + NADH + H+ + 4 H+ <=> Ubiquinol + NAD+ + 4 H+ (R11945, EC 7.1.1.2). Catalysed by NADH-quinone oxidoreductase subunit A: CBI38_29210, CBI38_36135; NADH-quinone oxidoreductase subunit B: CBI38_29205; NADH-quinone oxidoreductase subunit C: CBI38_29200; NADH-quinone oxidoreductase subunit D: CBI38_29195; NADH-quinone oxidoreductase subunit E: CBI38_29190; NADH-quinone oxidoreductase subunit F: CBI38_29185; NADH-quinone oxidoreductase subunit G: CBI38_29180; NADH-quinone oxidoreductase subunit H: CBI38_29175; NADH-quinone oxidoreductase subunit I: CBI38_29170; NADH-quinone oxidoreductase subunit J: CBI38_29165; NADH-quinone oxidoreductase subunit K: CBI38_29160; NADH-quinone oxidoreductase subunit L: CBI38_29155; NADH-quinone oxidoreductase subunit M: CBI38_29150; NADH-quinone oxidoreductase subunit N: CBI38_29145.
D-Ribose 5-phosphate <=> 5-Phospho-alpha-D-ribose 1-diphosphate. ATP + D-Ribose 5-phosphate <=> AMP + 5-Phospho-alpha-D-ribose 1-diphosphate (R01049, EC 2.7.6.1). Catalysed by ribose-phosphate pyrophosphokinase: CBI38_22265.
Anthranilate <=> Catechol. Anthranilate + Oxygen + NADH + H+ <=> Catechol + Ammonia + CO2 + NAD+ (R00823, EC 1.14.12.1). Catalysed by anthranilate 1,2-dioxygenase large subunit: CBI38_31565; anthranilate 1,2-dioxygenase small subunit: CBI38_31570.
Anthranilate <=> Catechol. Anthranilate + Oxygen + NADPH + H+ <=> Catechol + Ammonia + CO2 + NADP+ (R00825, EC 1.14.12.1). Catalysed by anthranilate 1,2-dioxygenase large subunit: CBI38_31565; anthranilate 1,2-dioxygenase small subunit: CBI38_31570.
D-Ribose 5-phosphate + D-Glyceraldehyde 3-phosphate + L-Glutamine <=> Pyridoxal phosphate. D-Ribose 5-phosphate + D-Glyceraldehyde 3-phosphate + L-Glutamine <=> Pyridoxal phosphate + L-Glutamate + 3 H2O + Orthophosphate (R10089, EC 4.3.3.6). Catalysed by pyridoxal 5'-phosphate synthase pdxS subunit: CBI38_16900, CBI38_30210; pyridoxal 5'-phosphate synthase pdxT subunit: CBI38_16875.
2-Oxoadipate <=> Glutaryl-CoA. 2-Oxoadipate + CoA + NAD+ <=> Glutaryl-CoA + CO2 + NADH + H+ (R01933, EC 1.2.1.-). Catalysed by dihydrolipoyl dehydrogenase: CBI38_07445, CBI38_22310, CBI38_29245; 2-oxoglutarate dehydrogenase E2 component (dihydrolipoamide succinyltransferase): CBI38_01135, CBI38_14215.
3-Dehydroshikimate <=> 3,4-Dihydroxybenzoate. 3-Dehydroshikimate <=> 3,4-Dihydroxybenzoate + H2O (R01627, EC 4.2.1.118). Catalysed by 3-dehydroshikimate dehydratase: CBI38_11110.
Malonyl-[acyl-carrier protein] + Hexadecanoyl-[acp] <=> 3-Oxostearoyl-[acp]. Hexadecanoyl-[acp] + Malonyl-[acyl-carrier protein] <=> 3-Oxostearoyl-[acp] + Acyl-carrier protein + CO2 (R07762, EC 2.3.1.-). Catalysed by fatty acid synthase, bacteria type: CBI38_10845.
3-Oxostearoyl-[acp] <=> (3R)-3-Hydroxyoctadecanoyl-[acyl-carrier protein]. 3-Oxostearoyl-[acp] + NADPH + H+ <=> (3R)-3-Hydroxyoctadecanoyl-[acyl-carrier protein] + NADP+ (R07763, EC 1.1.1.100, 2.3.1.-). Catalysed by 3-oxoacyl-[acyl-carrier protein] reductase: CBI38_01205, CBI38_04315, CBI38_04565, CBI38_05340, CBI38_06160, CBI38_06225, CBI38_16355, CBI38_22480, CBI38_25320, CBI38_25830, CBI38_26465, CBI38_26660, CBI38_26865, CBI38_26900, CBI38_28080, CBI38_28265, CBI38_30675; fatty acid synthase, bacteria type: CBI38_10845.
(3R)-3-Hydroxyoctadecanoyl-[acyl-carrier protein] <=> (2E)-Octadecenoyl-[acp]. (3R)-3-Hydroxyoctadecanoyl-[acyl-carrier protein] <=> (2E)-Octadecenoyl-[acp] + H2O (R07764, EC 2.3.1.-). Catalysed by fatty acid synthase, bacteria type: CBI38_10845.
(2E)-Octadecenoyl-[acp] <=> Octadecanoyl-[acyl-carrier protein]. (2E)-Octadecenoyl-[acp] + NADH + H+ <=> Octadecanoyl-[acyl-carrier protein] + NAD+ (R07765, EC 1.3.1.9, 2.3.1.-). Catalysed by enoyl-[acyl-carrier protein] reductase II: CBI38_28240; fatty acid synthase, bacteria type: CBI38_10845.
Retinol <=> Retinal. Retinol + NAD+ <=> Retinal + NADH + H+ (R02124, EC 1.1.1.1). Catalysed by alcohol dehydrogenase: CBI38_25905; S-(hydroxymethyl)glutathione dehydrogenase / alcohol dehydrogenase: CBI38_11710, CBI38_11835, CBI38_24790; alcohol dehydrogenase, propanol-preferring: CBI38_00555, CBI38_01200, CBI38_07390, CBI38_21485.
CoA <=> Acyl-carrier protein. CoA + Apo-[acyl-carrier protein] <=> Adenosine 3',5'-bisphosphate + Acyl-carrier protein (R01625, EC 2.7.8.7). Catalysed by holo-[acyl-carrier protein] synthase: CBI38_10850; enterobactin synthetase component D / holo-[acyl-carrier protein] synthase: CBI38_17665.
Acyl-carrier protein <=> Pantetheine 4'-phosphate. Acyl-carrier protein + H2O <=> Pantetheine 4'-phosphate + Apo-[acyl-carrier protein] (R01623, EC 3.1.4.14). Catalysed by [acyl-carrier-protein] phosphodiesterase: CBI38_17670.
Pantetheine 4'-phosphate <=> Dephospho-CoA. Dephospho-CoA + H2O <=> Pantetheine 4'-phosphate + AMP (R03036, EC 3.6.1.9). Catalysed by nucleoside triphosphate diphosphatase: CBI38_22210.
Hexadecanoyl-[acp] <=> Hexadecenoyl-[acyl-carrier protein]. Hexadecanoyl-[acp] + 2 Reduced ferredoxin + Oxygen + 2 H+ <=> Hexadecenoyl-[acyl-carrier protein] + 2 Oxidized ferredoxin + 2 H2O (R08161, EC 1.14.19.2). Catalysed by acyl-[acyl-carrier protein] desaturase: CBI38_06065, CBI38_20950, CBI38_22000.
Hexadecanoyl-[acp] <=> Palmitoyl-CoA. Hexadecanoyl-[acp] + CoA <=> Palmitoyl-CoA + Acyl-carrier protein (R10700, EC 2.3.1.-). Catalysed by fatty acid synthase, bacteria type: CBI38_10845.
Acetoacetyl-CoA <=> Acetoacetate. Succinyl-CoA + Acetoacetate <=> Succinate + Acetoacetyl-CoA (R00410, EC 2.8.3.5). Catalysed by 3-oxoacid CoA-transferase subunit A: CBI38_09840, CBI38_11200, CBI38_22705; 3-oxoacid CoA-transferase subunit B: CBI38_09845, CBI38_11205.
Acetoacetyl-CoA <=> Acetoacetate. ATP + Acetoacetate + CoA <=> AMP + Diphosphate + Acetoacetyl-CoA (R01357, EC 6.2.1.16). Catalysed by acetoacetyl-CoA synthetase: CBI38_01160, CBI38_20270.
Acetoacetyl-CoA <=> (S)-3-Hydroxybutanoyl-CoA. (S)-3-Hydroxybutanoyl-CoA + NADP+ <=> Acetoacetyl-CoA + NADPH + H+ (R01976, EC 1.1.1.157). Catalysed by 3-hydroxybutyryl-CoA dehydrogenase: CBI38_07095, CBI38_07530, CBI38_26000, CBI38_31310.
(S)-3-Hydroxybutanoyl-CoA <=> (R)-3-Hydroxybutanoyl-CoA (R03276, EC 5.1.2.3). Catalysed by 3-hydroxyacyl-CoA dehydrogenase / enoyl-CoA hydratase / 3-hydroxybutyryl-CoA epimerase: CBI38_02905, CBI38_35110.
(R)-3-Hydroxybutanoyl-CoA <=> Poly-beta-hydroxybutyrate. n (R)-3-Hydroxybutanoyl-CoA <=> Poly-beta-hydroxybutyrate + n CoA (R04254, EC 2.3.1.304). Catalysed by poly[(R)-3-hydroxyalkanoate] polymerase subunit PhaC: CBI38_01055, CBI38_02345, CBI38_03550, CBI38_16260.
3-Oxopropanoate <=> beta-Alanine. beta-Alanine + 2-Oxoglutarate <=> 3-Oxopropanoate + L-Glutamate (R00908, EC 2.6.1.19). Catalysed by 4-aminobutyrate aminotransferase: CBI38_04195; 4-aminobutyrate aminotransferase / (S)-3-amino-2-methylpropionate transaminase / 5-aminovalerate transaminase: CBI38_23305.
Propanoyl-CoA <=> Propanoyl phosphate. Propanoyl-CoA + Orthophosphate <=> Propanoyl phosphate + CoA (R00921, EC 2.3.1.8). Catalysed by phosphate acetyltransferase: CBI38_07165.
Propanoyl-CoA <=> 2-Methylacetoacetyl-CoA. Propanoyl-CoA + Acetyl-CoA <=> CoA + 2-Methylacetoacetyl-CoA (R00927, EC 2.3.1.16). Catalysed by acetyl-CoA acyltransferase: CBI38_00940, CBI38_01640, CBI38_04325, CBI38_04955, CBI38_05355, CBI38_17050, CBI38_23670, CBI38_26130, CBI38_26680, CBI38_28075, CBI38_30050, CBI38_34360.
Propanoyl-CoA <=> Enzyme N6-(S-propyldihydrolipoyl)lysine. Propanoyl-CoA + Enzyme N6-(dihydrolipoyl)lysine <=> CoA + Enzyme N6-(S-propyldihydrolipoyl)lysine (R10998, EC 2.3.1.168). Catalysed by 2-oxoisovalerate dehydrogenase E2 component (dihydrolipoyl transacylase): CBI38_10210.
2-Chloro-3-oxoadipate <=> 2,5-Dichloro-4-oxohex-2-enedioate. 2,5-Dichloro-4-oxohex-2-enedioate + 2 NADH + 2 H+ <=> 2-Chloro-3-oxoadipate + Hydrochloric acid + 2 NAD+ (R06848, EC 1.3.1.32). Catalysed by maleylacetate reductase: CBI38_00610.
2,5-Dichloro-4-oxohex-2-enedioate <=> 2,5-Dichloro-carboxymethylenebut-2-en-4-olide. 2,5-Dichloro-carboxymethylenebut-2-en-4-olide + H2O <=> 2,5-Dichloro-4-oxohex-2-enedioate (R06835, EC 3.1.1.45). Catalysed by carboxymethylenebutenolidase: CBI38_00320, CBI38_02570, CBI38_09065.
Fumarate <=> L-Aspartate. L-Aspartate <=> Fumarate + Ammonia (R00490, EC 4.3.1.1). Catalysed by aspartate ammonia-lyase: aspA (CBI38_03775).
L-Glutamate <=> L-Glutamine. L-Glutamine + H2O <=> L-Glutamate + Ammonia (R00256, EC 3.5.1.2, 6.3.5.5). Catalysed by glutaminase: CBI38_17105; carbamoyl-phosphate synthase large subunit: carB; carbamoyl-phosphate synthase small subunit: CBI38_15980; phosphoribosylformylglycinamidine synthase subunit PurQ / glutaminase: CBI38_05860.
L-Glutamate <=> D-Glutamate (R00260, EC 5.1.1.3). Catalysed by glutamate racemase: CBI38_20505.
2-Oxoglutarate <=> L-Glutamate. 2 L-Glutamate + NADP+ <=> L-Glutamine + 2-Oxoglutarate + NADPH + H+ (R00114, EC 1.4.1.13). Catalysed by glutamate synthase (NADPH) large chain: CBI38_00285, CBI38_09020, CBI38_12840; glutamate synthase (NADPH) small chain: gltD.
L-Glutamate <=> (S)-1-Pyrroline-5-carboxylate. (S)-1-Pyrroline-5-carboxylate + NAD+ + 2 H2O <=> L-Glutamate + NADH + H+ (R00707, EC 1.2.1.88). Catalysed by 1-pyrroline-5-carboxylate dehydrogenase: CBI38_20980.
2-Oxoglutarate <=> L-Glutamate. L-Glutamate + NAD+ + H2O <=> 2-Oxoglutarate + Ammonia + NADH + H+ (R00243, EC 1.4.1.2). Catalysed by glutamate dehydrogenase: CBI38_10985.
L-erythro-4-Hydroxyglutamate <=> L-1-Pyrroline-3-hydroxy-5-carboxylate. L-1-Pyrroline-3-hydroxy-5-carboxylate + NAD+ + 2 H2O <=> L-erythro-4-Hydroxyglutamate + NADH + H+ (R04444, EC 1.2.1.88). Catalysed by 1-pyrroline-5-carboxylate dehydrogenase: CBI38_20980.
L-erythro-4-Hydroxyglutamate <=> L-1-Pyrroline-3-hydroxy-5-carboxylate. L-1-Pyrroline-3-hydroxy-5-carboxylate + NADP+ + 2 H2O <=> L-erythro-4-Hydroxyglutamate + NADPH + H+ (R04445, EC 1.2.1.88). Catalysed by 1-pyrroline-5-carboxylate dehydrogenase: CBI38_20980.
L-erythro-4-Hydroxyglutamate <=> L-4-Hydroxyglutamate semialdehyde. L-erythro-4-Hydroxyglutamate + NADH + H+ <=> L-4-Hydroxyglutamate semialdehyde + NAD+ + H2O (R05051, EC 1.2.1.88). Catalysed by 1-pyrroline-5-carboxylate dehydrogenase: CBI38_20980.
Glyoxylate <=> Glycolate. Glycolate + Acceptor <=> Glyoxylate + Reduced acceptor (R00476, EC 1.1.99.14). Catalysed by glycolate dehydrogenase FAD-linked subunit: CBI38_04500, CBI38_10150.
(S)-Lactate <=> Acetate. (S)-Lactate + Oxygen <=> Acetate + CO2 + H2O (R00319, EC 1.13.12.4). Catalysed by lactate 2-monooxygenase: CBI38_25245.
Acetate <=> Acetyl adenylate. ATP + Acetate <=> Diphosphate + Acetyl adenylate (R00316, EC 6.2.1.1). Catalysed by acetyl-CoA synthetase: CBI38_03310, CBI38_16480, CBI38_17865, CBI38_25780, CBI38_25820, CBI38_28100.
Acetyl adenylate <=> Acetyl-CoA. Acetyl adenylate + CoA <=> AMP + Acetyl-CoA (R00236, EC 6.2.1.1). Catalysed by acetyl-CoA synthetase: CBI38_03310, CBI38_16480, CBI38_17865, CBI38_25780, CBI38_25820, CBI38_28100.
Acetaldehyde <=> Acetate. Acetaldehyde + NAD+ + H2O <=> Acetate + NADH + H+ (R00710, EC 1.2.1.3). Catalysed by aldehyde dehydrogenase (NAD+): CBI38_01050, CBI38_04880, CBI38_05425, CBI38_05490, CBI38_05600, CBI38_09085, CBI38_16315, CBI38_16405, CBI38_16550, CBI38_16585, CBI38_25405, CBI38_25695, CBI38_26420, CBI38_28160, CBI38_32210, CBI38_37030.
Acetaldehyde <=> Acetate. Acetaldehyde + NADP+ + H2O <=> Acetate + NADPH + H+ (R00711, EC 1.2.1.5, 1.2.1.-). Catalysed by aldehyde dehydrogenase (NAD(P)+): CBI38_09155; aldehyde dehydrogenase: CBI38_20350.
Acetyl phosphate <=> Acetate. Acetyl phosphate + H2O <=> Acetate + Orthophosphate (R00317, EC 3.6.1.7). Catalysed by acylphosphatase: CBI38_18140.
Pyruvate <=> L-Cysteine. L-Cysteine + H2O <=> Hydrogen sulfide + Pyruvate + Ammonia (R00782, EC 4.4.1.1, 4.4.1.28). Catalysed by cystathionine gamma-lyase: CBI38_18250; L-cysteine desulfidase: CBI38_07960.
L-Cystine <=> Thiocysteine. L-Cystine + H2O <=> Pyruvate + Ammonia + Thiocysteine (R02408, EC 4.4.1.1). Catalysed by cystathionine gamma-lyase: CBI38_18250.
D-Alanine <=> D-Alanyl-D-alanine. ATP + 2 D-Alanine <=> ADP + Orthophosphate + D-Alanyl-D-alanine (R01150, EC 6.3.2.4). Catalysed by D-alanine-D-alanine ligase: CBI38_18245.
Pyruvate <=> Mercaptopyruvate. Mercaptopyruvate + Thioredoxin <=> Hydrogen sulfide + Pyruvate + Thioredoxin disulfide (R03105, EC 2.8.1.2). Catalysed by thiosulfate/3-mercaptopyruvate sulfurtransferase: CBI38_06000, CBI38_19325, CBI38_24280, CBI38_25940.
L-Cysteine + [Enzyme]-cysteine <=> [Enzyme]-S-sulfanylcysteine. [Enzyme]-cysteine + L-Cysteine <=> [Enzyme]-S-sulfanylcysteine + L-Alanine (R07460, EC 2.8.1.7). Catalysed by cysteine desulfurase: CBI38_18440, CBI38_22575.
3-Sulfino-L-alanine <=> Hypotaurine. 3-Sulfino-L-alanine <=> Hypotaurine + CO2 (R02466, EC 4.1.1.15). Catalysed by glutamate decarboxylase: CBI38_20675.
Taurine <=> L-Cysteate. L-Cysteate <=> Taurine + CO2 (R01682, EC 4.1.1.15). Catalysed by glutamate decarboxylase: CBI38_20675.
Sulfoacetaldehyde <=> Acetyl phosphate. Sulfoacetaldehyde + Orthophosphate <=> Acetyl phosphate + Sulfite (R05651, EC 2.3.3.15). Catalysed by sulfoacetaldehyde acetyltransferase: CBI38_30185.
Phosphoenolpyruvate <=> Pyruvate. Nucleoside triphosphate + Pyruvate <=> NDP + Phosphoenolpyruvate (R02320, EC 2.7.1.40). Catalysed by pyruvate kinase: CBI38_12850.
Phosphoenolpyruvate <=> Enolpyruvoyl-2-diphospho-5'-guanosine. Phosphoenolpyruvate + GTP <=> Enolpyruvoyl-2-diphospho-5'-guanosine + Diphosphate (R12646, EC 2.7.7.105). Catalysed by 2-phospho-L-lactate/phosphoenolpyruvate guanylyltransferase: CBI38_18260.
Enolpyruvoyl-2-diphospho-5'-guanosine <=> Dehydro coenzyme F420-0. Enolpyruvoyl-2-diphospho-5'-guanosine + 7,8-Didemethyl-8-hydroxy-5-deazariboflavin <=> GMP + Dehydro coenzyme F420-0 (R12648, EC 2.7.8.28). Catalysed by LPPG:FO 2-phospho-L-lactate transferase: CBI38_19200.
Dehydro coenzyme F420-0 <=> Coenzyme F420-0. Coenzyme F420-0 + FMN <=> Dehydro coenzyme F420-0 + Reduced FMN (R12720, EC 1.3.8.17). Catalysed by dehydro coenzyme F420 reductase / coenzyme F420-0:L-glutamate ligase / coenzyme F420-1:gamma-L-glutamate ligase: CBI38_19205.
Oxaloacetate <=> Pyruvate. Oxaloacetate + 2 Sodium cation <=> Pyruvate + CO2 + 2 Sodium cation (R12212, EC 7.2.4.2). Catalysed by oxaloacetate decarboxylase (Na+ extruding) subunit alpha: CBI38_14785, CBI38_14860, CBI38_33380.
Glyoxylate <=> Glycolate. Glycolate + NAD+ <=> Glyoxylate + NADH + H+ (R00717, EC 1.1.1.26). Catalysed by glyoxylate reductase: CBI38_06270.
2-Oxoglutarate <=> Succinyl-CoA. 2-Oxoglutarate + CoA + NAD+ <=> Succinyl-CoA + CO2 + NADH + H+ (R08549, EC 1.2.1.105). Catalysed by dihydrolipoyl dehydrogenase: CBI38_07445, CBI38_22310, CBI38_29245; 2-oxoglutarate dehydrogenase E2 component (dihydrolipoamide succinyltransferase): CBI38_01135, CBI38_14215; multifunctional 2-oxoglutarate metabolism enzyme: CBI38_20695.
D-Glutamate <=> D-Glutamine. D-Glutamine + H2O <=> D-Glutamate + Ammonia (R01579, EC 3.5.1.2). Catalysed by glutaminase: CBI38_17105; phosphoribosylformylglycinamidine synthase subunit PurQ / glutaminase: CBI38_05860.
(3S)-Citramalyl-CoA <=> (S)-2-Methylmalate. Succinyl-CoA + (S)-2-Methylmalate <=> Succinate + (3S)-Citramalyl-CoA (R03154, EC 2.8.3.22). Catalysed by itaconate CoA-transferase: CBI38_05345, CBI38_16460, CBI38_26260.
Lanosterol <=> 4,4-Dimethyl-5alpha-cholesta-8,14,24-trien-3beta-ol. Lanosterol + 6 Reduced ferredoxin + 6 H+ + 3 Oxygen <=> 4,4-Dimethyl-5alpha-cholesta-8,14,24-trien-3beta-ol + Formate + 6 Oxidized ferredoxin + 4 H2O (R12323, EC 1.14.15.36). Catalysed by sterol 14alpha-demethylase: CBI38_04920.
2-Hydroxy-2,4-pentadienoate <=> 2-Hydroxy-6-oxonona-2,4-diene-1,9-dioate. 2-Hydroxy-2,4-pentadienoate + Succinate <=> 2-Hydroxy-6-oxonona-2,4-diene-1,9-dioate + H2O (R02603, EC 3.7.1.14). Catalysed by 2-hydroxy-6-oxonona-2,4-dienedioate hydrolase: CBI38_30665, CBI38_32795.
2-Hydroxy-2,4-pentadienoate <=> 2-Hydroxy-6-oxoocta-2,4,7-trienoate. 2-Hydroxy-6-oxoocta-2,4,7-trienoate + H2O <=> 2-Hydroxy-2,4-pentadienoate + Acrylic acid (R05362, EC 3.7.1.9). Catalysed by 2-hydroxymuconate-semialdehyde hydrolase: CBI38_14185.
2-Methylpropanoyl-CoA <=> 2-Methylprop-2-enoyl-CoA. 2-Methylpropanoyl-CoA + Acceptor <=> 2-Methylprop-2-enoyl-CoA + Reduced acceptor (R02661, EC 1.3.8.5, 1.3.8.7). Catalysed by acyl-CoA dehydrogenase: CBI38_00730, CBI38_05335, CBI38_05360, CBI38_05390, CBI38_06130, CBI38_08390, CBI38_08885, CBI38_16330, CBI38_16475, CBI38_17750, CBI38_18780, CBI38_21155, CBI38_21470, CBI38_22380, CBI38_25155, CBI38_26875, CBI38_26905, CBI38_28085, CBI38_33420, CBI38_34480, CBI38_34825; short-chain 2-methylacyl-CoA dehydrogenase: CBI38_20290.
2-Methylprop-2-enoyl-CoA <=> (S)-3-Hydroxyisobutyryl-CoA. 2-Methylprop-2-enoyl-CoA + H2O <=> (S)-3-Hydroxyisobutyryl-CoA (R04224, EC 4.2.1.17). Catalysed by enoyl-CoA hydratase: CBI38_01015, CBI38_02330, CBI38_18515; 3-hydroxyacyl-CoA dehydrogenase / enoyl-CoA hydratase / 3-hydroxybutyryl-CoA epimerase: CBI38_02905, CBI38_35110.
(S)-3-Hydroxyisobutyrate <=> (S)-Methylmalonate semialdehyde. (S)-3-Hydroxyisobutyrate + NAD+ <=> (S)-Methylmalonate semialdehyde + NADH + H+ (R05066, EC 1.1.1.31). Catalysed by 3-hydroxyisobutyrate dehydrogenase: CBI38_01020, CBI38_10335.
(S)-Methylmalonate semialdehyde <=> Propanoyl-CoA. (S)-Methylmalonate semialdehyde + CoA + NAD+ <=> Propanoyl-CoA + CO2 + NADH + H+ (R00935, EC 1.2.1.27). Catalysed by malonate-semialdehyde dehydrogenase (acetylating) / methylmalonate-semialdehyde dehydrogenase: CBI38_00840, CBI38_10320.
(S)-Methylmalonate semialdehyde <=> Methylmalonate. (S)-Methylmalonate semialdehyde + NAD+ + H2O <=> Methylmalonate + NADH + H+ (R03869, EC 1.2.1.3). Catalysed by aldehyde dehydrogenase (NAD+): CBI38_01050, CBI38_04880, CBI38_05425, CBI38_05490, CBI38_05600, CBI38_09085, CBI38_16315, CBI38_16405, CBI38_16550, CBI38_16585, CBI38_25405, CBI38_25695, CBI38_26420, CBI38_28160, CBI38_32210, CBI38_37030.
(S)-Methylmalonate semialdehyde <=> L-3-Aminoisobutanoate. L-3-Aminoisobutanoate + 2-Oxoglutarate <=> (S)-Methylmalonate semialdehyde + L-Glutamate (R04188, EC 2.6.1.22). Catalysed by 4-aminobutyrate aminotransferase / (S)-3-amino-2-methylpropionate transaminase / 5-aminovalerate transaminase: CBI38_23305.
2-Methylpropanoyl-CoA <=> [Dihydrolipoyllysine-residue (2-methylpropanoyl)transferase] S-(2-methylpropanoyl)dihydrolipoyllysine. 2-Methylpropanoyl-CoA + Enzyme N6-(dihydrolipoyl)lysine <=> CoA + [Dihydrolipoyllysine-residue (2-methylpropanoyl)transferase] S-(2-methylpropanoyl)dihydrolipoyllysine (R02662, EC 2.3.1.168). Catalysed by 2-oxoisovalerate dehydrogenase E2 component (dihydrolipoyl transacylase): CBI38_10210.
D-Phenylalanine <=> Phenylpyruvate. D-Phenylalanine + H2O + Quinone <=> Phenylpyruvate + Ammonia + Hydroquinone (R01374, EC 1.4.5.1). Catalysed by D-amino-acid dehydrogenase: CBI38_07375.
Phenylpyruvate <=> 2-Hydroxyphenylacetate. Phenylpyruvate + Oxygen <=> 2-Hydroxyphenylacetate + CO2 (R01372, EC 1.13.11.27). Catalysed by 4-hydroxyphenylpyruvate dioxygenase: CBI38_07895, CBI38_29025.
2-Phenylacetamide <=> Phenylacetic acid. 2-Phenylacetamide + H2O <=> Phenylacetic acid + Ammonia (R02540, EC 3.5.1.4). Catalysed by amidase: CBI38_01965, CBI38_03595, CBI38_20620, CBI38_21585, CBI38_29985, amiE (CBI38_31915).
Phenylacetic acid <=> Phenylacetaldehyde. Phenylacetaldehyde + NAD+ + H2O <=> Phenylacetic acid + NADH + H+ (R02536, EC 1.2.1.39, 1.2.1.5). Catalysed by aldehyde dehydrogenase (NAD(P)+): CBI38_09155; phenylacetaldehyde dehydrogenase: CBI38_16370, CBI38_27495.
Phenylacetic acid <=> Phenylacetaldehyde. Phenylacetaldehyde + NADP+ + H2O <=> Phenylacetic acid + NADPH + H+ (R02537, EC 1.2.1.5). Catalysed by aldehyde dehydrogenase (NAD(P)+): CBI38_09155.
Benzene-1,2,4-triol <=> 2-Maleylacetate. Benzene-1,2,4-triol + Oxygen <=> 2-Maleylacetate (R03891, EC 1.13.11.37). Catalysed by hydroxyquinol 1,2-dioxygenase: CBI38_00605.
Benzene-1,2,4-triol <=> 3-Hydroxy-cis,cis-muconate. Benzene-1,2,4-triol + Oxygen <=> 3-Hydroxy-cis,cis-muconate (R04061, EC 1.13.11.37). Catalysed by hydroxyquinol 1,2-dioxygenase: CBI38_00605.
Maleylpyruvate <=> 3-Fumarylpyruvate (R03868, EC 5.2.1.4). Catalysed by maleylpyruvate isomerase: CBI38_30295.
L-Phenylalanine <=> 2-Phenylacetamide. L-Phenylalanine + Oxygen <=> 2-Phenylacetamide + CO2 (R00698, EC 1.11.1.21). Catalysed by catalase-peroxidase: CBI38_00485, CBI38_23340.
4-Hydroxyphenylacetaldehyde <=> 4-Hydroxyphenylacetate. 4-Hydroxyphenylacetaldehyde + NAD+ + H2O <=> 4-Hydroxyphenylacetate + NADH + H+ (R02695, EC 1.2.1.39, 1.2.1.5). Catalysed by aldehyde dehydrogenase (NAD(P)+): CBI38_09155; phenylacetaldehyde dehydrogenase: CBI38_16370, CBI38_27495.
4-Hydroxyphenylacetate <=> 3,4-Dihydroxyphenylacetate. 4-Hydroxyphenylacetate + Oxygen + NADH + H+ <=> 3,4-Dihydroxyphenylacetate + NAD+ + H2O (R02698, EC 1.14.14.9). Catalysed by 4-hydroxyphenylacetate 3-monooxygenase: CBI38_27095, CBI38_27550, CBI38_30670; flavin reductase (NADH): CBI38_04550.
4-Hydroxyphenylacetaldehyde <=> 4-Hydroxyphenylacetate. 4-Hydroxyphenylacetaldehyde + NADP+ + H2O <=> 4-Hydroxyphenylacetate + NADPH + H+ (R02697, EC 1.2.1.5). Catalysed by aldehyde dehydrogenase (NAD(P)+): CBI38_09155.
Mandelonitrile <=> Prunasin. Prunasin + H2O <=> Mandelonitrile + D-Glucose (R02558, EC 3.2.1.21). Catalysed by beta-glucosidase: CBI38_12725.
Prunasin <=> Amygdalin. Prunasin + D-Glucose <=> Amygdalin + H2O (R02985, EC 3.2.1.21). Catalysed by beta-glucosidase: CBI38_12725.
Quercetin <=> Isoquercitrin. Isoquercitrin + H2O <=> Quercetin + beta-D-Glucose (R13065, EC 3.2.1.21). Catalysed by beta-glucosidase: CBI38_12725.
4-Coumaryl alcohol <=> p-Hydroxyphenyl lignin (R04007, EC 1.11.1.21). Catalysed by catalase-peroxidase: CBI38_00485, CBI38_23340.
Coniferyl alcohol <=> Guaiacyl lignin (R02596, EC 1.11.1.21). Catalysed by catalase-peroxidase: CBI38_00485, CBI38_23340.
Sinapyl alcohol <=> Syringyl lignin (R03919, EC 1.11.1.21). Catalysed by catalase-peroxidase: CBI38_00485, CBI38_23340.
Itaconate <=> Itaconyl-CoA. ATP + Itaconate + CoA <=> ADP + Orthophosphate + Itaconyl-CoA (R02404, EC 6.2.1.5). Catalysed by succinyl-CoA synthetase alpha subunit: CBI38_23530; succinyl-CoA synthetase beta subunit: CBI38_23535.
Itaconate <=> Itaconyl-CoA. Succinyl-CoA + Itaconate <=> Succinate + Itaconyl-CoA (R02407, EC 2.8.3.-). Catalysed by itaconate CoA-transferase: CBI38_05345, CBI38_16460, CBI38_26260.
2-Deoxy-5-keto-D-gluconic acid 6-phosphate <=> 2-Deoxy-5-keto-D-gluconic acid. 2-Deoxy-5-keto-D-gluconic acid + ATP <=> 2-Deoxy-5-keto-D-gluconic acid 6-phosphate + ADP (R05661, EC 2.7.1.92). Catalysed by 5-dehydro-2-deoxygluconokinase: CBI38_11135.
D-Fructose 6-phosphate <=> D-Fructose 1,6-bisphosphate. Diphosphate + D-Fructose 6-phosphate <=> Orthophosphate + D-Fructose 1,6-bisphosphate (R00764, EC 2.7.1.90). Catalysed by ATP-dependent phosphofructokinase / diphosphate-dependent phosphofructokinase: CBI38_18380.
GTP <=> GMP. GTP + H2O <=> GMP + Diphosphate (R00426, EC 3.6.1.9). Catalysed by nucleoside triphosphate diphosphatase: CBI38_22210.
GTP <=> Guanosine 3'-diphosphate 5'-triphosphate. ATP + GTP <=> AMP + Guanosine 3'-diphosphate 5'-triphosphate (R00429, EC 2.7.6.5). Catalysed by GTP diphosphokinase / guanosine-3',5'-bis(diphosphate) 3'-diphosphatase: CBI38_16815; GTP pyrophosphokinase: CBI38_31020.
Guanosine 3'-diphosphate 5'-triphosphate <=> Guanosine 3',5'-bis(diphosphate). Guanosine 3'-diphosphate 5'-triphosphate + H2O <=> Guanosine 3',5'-bis(diphosphate) + Orthophosphate (R03409, EC 3.6.1.11, 3.6.1.40). Catalysed by exopolyphosphatase / guanosine-5'-triphosphate,3'-diphosphate pyrophosphatase: CBI38_07780, CBI38_22180.
Guanosine 3',5'-bis(diphosphate) <=> GDP. Guanosine 3',5'-bis(diphosphate) + H2O <=> GDP + Diphosphate (R00336, EC 3.1.7.2). Catalysed by GTP diphosphokinase / guanosine-3',5'-bis(diphosphate) 3'-diphosphatase: CBI38_16815.
GDP <=> GTP. GTP + Pyruvate <=> GDP + Phosphoenolpyruvate (R00430, EC 2.7.1.40). Catalysed by pyruvate kinase: CBI38_12850.
GTP <=> 3',5'-Cyclic GMP. GTP <=> 3',5'-Cyclic GMP + Diphosphate (R00434, EC 4.6.1.1). Catalysed by adenylate cyclase: CBI38_07230, CBI38_08335, CBI38_10685, CBI38_25480, CBI38_26070, CBI38_34345.
Guanosine <=> Guanine. Guanosine + H2O <=> Guanine + D-Ribose (R01677, EC 3.2.2.1). Catalysed by purine nucleosidase: CBI38_15355.
Guanine <=> GMP. GMP + Diphosphate <=> Guanine + 5-Phospho-alpha-D-ribose 1-diphosphate (R01229, EC 2.4.2.8). Catalysed by hypoxanthine phosphoribosyltransferase: CBI38_03585.
Xanthosine <=> Xanthine. Xanthosine + H2O <=> Xanthine + D-Ribose (R02143, EC 3.2.2.1). Catalysed by purine nucleosidase: CBI38_15355.
Xanthine <=> Xanthosine 5'-phosphate. Xanthosine 5'-phosphate + Diphosphate <=> Xanthine + 5-Phospho-alpha-D-ribose 1-diphosphate (R02142, EC 2.4.2.8). Catalysed by hypoxanthine phosphoribosyltransferase: CBI38_03585.
